Path2Models BMID000000141122: Sulfur metabolism
Organism: Brucella canis HSK A52141
14 reactions and 22 genes.
The model assigns no subsystems; reactions are grouped by the KEGG pathway of their KEGG reaction, so a group may be only a fragment of its pathway. Arrows are two-way because the pipeline did not curate directions.

- acetate + L-cysteine zwitterion <=> O-acetyl-L-serine zwitterion + hydrogen sulfide in the intracellular. O3-acetyl-L-serine:hydrogen-sulfide 2-amino-2-carboxyethyltransferase (EC 2.5.1.47, 2.5.1.49, 2.5.1.65, 4.2.99.8), encoded by BCA52141_I0046 or BCA52141_I2062 or MetaCyc_GJV1_290_MONOMER or MetaCyc_GJV1_1285_MONOMER. KEGG R00897.
- CoA + O-acetyl-L-serine zwitterion <=> acetyl-CoA(4-) + L-serine in the intracellular. acetyl-CoA:L-serine O-acetyltransferase (EC 2.3.1.30), encoded by BCA52141_I3167 or MetaCyc_GJV1_1993_MONOMER. KEGG R00586.
- O-succinyl-L-homoserinate(1-) + hydrogen sulfide <=> homocysteine zwitterion + succinate(2-) in the intracellular. O4-succinyl-L-homoserine:hydrogen sulfide S-(3-amino-3-carboxypropyl)transferase (EC 2.5.1.-, 2.5.1.48, 4.2.99.9), encoded by BCA52141_I1195 or MetaCyc_GJV1_765_MONOMER. KEGG R01288.
- 3 H2O + 3 NADP(+) + hydrogen sulfide <=> 3 H(+) + 3 NADPH + HSO(3)(-) in the intracellular. hydrogen-sulfide:NADP+ oxidoreductase (EC 1.8.1.2, 1.8.2.2), encoded by BCA52141_I1400 or BCA52141_II0868 or MetaCyc_GJV1_2736_MONOMER or MetaCyc_GJV1_884_MONOMER or MetaCyc_GJV1_885_MONOMER. KEGG R00858.
- H(+) + thioredoxin disulfide + adenosine 3',5'-bisphosphate + HSO(3)(-) <=> thioredoxin + 3'-phosphoadenosine-5'-phosphosulfate in the intracellular. adenosine 3',5'-bisphosphate,sulfite:oxidized-thioredoxin oxidoreductase (3'-phosphoadenosine-5'-phosphosulfate -forming) (EC 1.8.4.8), encoded by BCA52141_I1398 or MetaCyc_GJV1_2736_MONOMER or MetaCyc_GJV1_883_MONOMER or MetaCyc_GJV1_884_MONOMER or MetaCyc_GJV1_885_MONOMER. KEGG R02021.
- H(+) + 3'-phosphoadenosine-5'-phosphosulfate + ADP <=> adenosine 5'-phosphosulfate + ATP in the intracellular. ATP:adenylylsulfate 3'-phosphotransferase (EC 2.7.1.25), encoded by BCA52141_I1379 or BCA52141_I1377 or MetaCyc_GJV1_873_MONOMER. KEGG R00509.
- H(+) + ATP + sulfate <=> diphosphate(3-) + adenosine 5'-phosphosulfate in the intracellular. ATP:sulfate adenylyltransferase (EC 2.7.7.4), encoded by BCA52141_I1379 or BCA52141_I1380 or MetaCyc_GJV1_873_MONOMER or MetaCyc_GJV1_874_MONOMER. KEGG R00529.
- H2O + 3'-phosphoadenosine-5'-phosphosulfate <=> adenosine 5'-phosphosulfate + phosphate in the intracellular. 3'-Phospho-5'-adenylyl sulfate 3'-phosphohydrolase (EC 3.1.3.7), encoded by BCA52141_I1377 or BCA52141_I1379. KEGG R00508.
- H(+) + sulfate + ADP <=> adenosine 5'-phosphosulfate + phosphate in the intracellular. ADP:sulfate adenylyltransferase (EC 2.7.7.5), encoded by BCA52141_I1379 or BCA52141_I1380. KEGG R00530.
- H2O + adenosine 5'-phosphosulfate <=> 2 H(+) + AMP + sulfate in the intracellular. Adenylylsulfate sulfohydrolase (EC 3.6.2.1), encoded by BCA52141_I1379 or BCA52141_I1380. KEGG R00531.
- 8 H(+) + 3 reduced ferredoxin + HSO(3)(-) <=> 3 oxidized ferredoxin + 3 H2O + hydrogen sulfide in the intracellular. Hydrogen-sulfide:ferredoxin oxidoreductase (EC 1.8.7.1), encoded by BCA52141_I1400 or BCA52141_II0868 or MetaCyc_GJV1_2736_MONOMER or MetaCyc_GJV1_884_MONOMER or MetaCyc_GJV1_885_MONOMER. KEGG R00859.
- 3 H2O + hydrogen sulfide + an oxidized electron acceptor <=> 6 H(+) + AH2 + HSO(3)(-) in the intracellular. hydrogen-sulfide:acceptor oxidoreductase (EC 1.8.99.1), encoded by BCA52141_I1400 or BCA52141_II0868 or MetaCyc_GJV1_2736_MONOMER or MetaCyc_GJV1_884_MONOMER or MetaCyc_GJV1_885_MONOMER. KEGG R00861.
- H(+) + hydrogen cyanide + trioxidosulfanidosulfate(1-) <=> H(+) + isothiocyanic acid + HSO(3)(-) in the intracellular. thiosulfate:cyanide sulfurtranserase (EC 2.8.1.1), encoded by MetaCyc_GJV1_2880_MONOMER. KEGG R01931.
- CoA + O-succinyl-L-homoserinate(1-) <=> L-homoserine zwitterion + succinyl-CoA(5-) in the intracellular. Succinyl-CoA:L-homoserine O-succinyltransferase (EC 2.3.1.46), encoded by BCA52141_II0495. KEGG R01777.